Cardiolipin Biosynthesis CL(10:0/15:0/18:1(11Z)/25:1(11Z)) (SMP0004043, PW004841)

Organism: Saccharomyces cerevisiae
Category: Metabolite Pathway / Metabolic

Summary:
The biosynthesis of cardiolipin (CL) begins in the endoplasmic reticulum. Glycerone phosphate interacts with an NADPH resulting in the release of NADP and glycerol 3-phosphate. Glycerol 3-phosphate reacts with glycerol-3-phosphate O-acyltransferase resulting in the release of 1-acyl-sn-glycerol 3-phosphate (lysophosphatidic acid or LysoPA). The resulting compound reacts with an acyl-CoA via lysophosphatidate acyltransferase, resulting in the release of a phosphatidic acid (PA or 1,2-diacyl-sn-glycerol 3-phosphate). Phosphatidic acid is transported to the mitochondrial outer membrane. Once in, it gets transported into the mitochondrial inner membrane. The phosphatidic acid reacts with cytidine triphosphate through a phosphatidate cytidyltransferase resulting in the release of a CDP-diacylglycerol (CDP-DG). The resulting compound reacts with a glycerol 3-phosphate through a CDP-diacylglycerol-glycerol-3-phosphate 3-phosphatidyltransferase resulting in the release of cytidine monophosphate and phosphatidylglycerophosphate (PGP). PGP reacts with phosphatidylglycerophosphatase GEP4 resulting in the release of phosphatidylglycerol (PG). PG reacts with a CDP-DG through a cardiolipin synthase resulting in the release of CL and cytidine monophosphate. Cardiolipin remodelling begins with the removal of an acyl chain to form 1-monolysocardiolipin (1-MLCL) via the lipase Cld1p. This is followed by the enzyme Taz1p transferring an acyl chain from a phospholipid (e.g. phosphatidylcholine) to reform cardiolipin.

Proteins:
Glycerol-3-phosphate O-acyltransferase 2 (GPT2, P36148); Glycerol-3-phosphate O-acyltransferase 1 (SCT1, P32784); acyl-CoA:lyso-phospholipid acyltransferase (ALE1, Q08548); Probable 1-acyl-sn-glycerol-3-phosphate acyltransferase (SLC1, P33333); Lipase 4 (TGL4, P36165); Lysophosphatidic acid:oleoyl-CoA acyltransferase 1 (LOA1, Q06508); Lipase 5 (TGL5, Q12043); CDP-diacylglycerol--glycerol-3-phosphate 3-phosphatidyltransferase (PGS1, P25578); Phosphatidate cytidylyltransferase, mitochondrial (TAM41, P53230); Phosphatidylglycerophosphatase GEP4, mitochondrial (GEP4, P38812); Protein UPS1, mitochondrial (UPS1, Q05776); Mitochondrial distribution and morphology protein 34 (MDM34, P53083); Phosphatidate cytidylyltransferase (CDS1, P38221); Mitochondrial distribution and morphology protein 35 (MDM35, O60200); Maintenance of mitochondrial morphology protein 1 (MMM1, P41800); Mitochondrial distribution and morphology protein 10 (MDM10, P18409); Mitochondrial distribution and morphology protein 12 (MDM12, Q92328); Cardiolipin synthase (CMP-forming) (CRD1, Q07560); lipase Cldp1 (CENPK1137D_3078, N1P9W4); transacylase Taz1p (CENPK1137D_1833, N1NWI7)

Metabolites:
(2E)-Hexadecenoyl-CoA; 1-MLCL(0:0/16:0/16:0/16:0); 1-palmitoylglycerol 3-phosphate; 2-MLCL(16:0/16:0/16:0/0:0); CDP-DG(10:0/15:0); CDP-DG(18:1(11Z)/25:1(11Z)); CL(10:0/15:0/18:1(11Z)/25:1(11Z)); Coenzyme A; Cytidine monophosphate; Cytidine triphosphate; Glycerol 3-phosphate; Glycerone phosphate; Hydrogen Ion; NADP; NADPH; PA(10:0/15:0); PG(16:0/16:0); PGP(16:0/16:0); Palmityl-CoA; Phosphate; Pyrophosphate; Water

Steps:
1. Hydrogen Ion + Glycerone phosphate + NADPH => NADP + Glycerol 3-phosphate
2. (2E)-Hexadecenoyl-CoA + Glycerol 3-phosphate => Coenzyme A + 1-palmitoylglycerol 3-phosphate; catalysed by Glycerol-3-phosphate O-acyltransferase (GPT2, SCT1)
3. Palmityl-CoA + 1-palmitoylglycerol 3-phosphate => Coenzyme A + PA(10:0/15:0); catalysed by oleoyl-CoA: lysophosphatidate acyltransferase (LOA1, ALE1, TGL4, SLC1, TGL5)
4. Transport: PA(10:0/15:0) [Endoplasmic Reticulum] => PA(10:0/15:0) [Mitochondrial Outer Membrane]; transporter: ERMES COMPLEX (MMM1, MDM12, MDM10, MDM34)
5. Transport: PA(10:0/15:0) [Mitochondrial Outer Membrane] => PA(10:0/15:0) [Inner Membrane]; transporter: Ups1/Mdm35p heterodimer (UPS1, MDM35)
6. PA(10:0/15:0) + Cytidine triphosphate + Hydrogen Ion => CDP-DG(10:0/15:0) + Pyrophosphate; catalysed by Phosphatidate cytidylyltransferase (CDS1, TAM41); EC 2.7.7.41
7. CDP-DG(10:0/15:0) + Glycerol 3-phosphate => Cytidine monophosphate + PGP(16:0/16:0) + Hydrogen Ion; catalysed by CDP-diacylglycerol--glycerol-3-phosphate 3-phosphatidyltransferase (PGS1); EC 2.7.8.5
8. Water + PGP(16:0/16:0) => PG(16:0/16:0) + Phosphate; catalysed by Phosphatidylglycerophosphatase GEP4, mitochondrial (GEP4); EC 3.1.3.27
9. PG(16:0/16:0) + CDP-DG(18:1(11Z)/25:1(11Z)) => Cytidine monophosphate + Hydrogen Ion + CL(10:0/15:0/18:1(11Z)/25:1(11Z)); catalysed by Cardiolipin synthase (CMP-forming) (CRD1); EC 2.7.8.41
10. CL(10:0/15:0/18:1(11Z)/25:1(11Z)) => CL(10:0/15:0/18:1(11Z)/25:1(11Z)) (the change is not specified)
11. CL(10:0/15:0/18:1(11Z)/25:1(11Z)) => 1-MLCL(0:0/16:0/16:0/16:0); catalysed by lipase Cldp1 (CENPK1137D_3078)
12. 1-MLCL(0:0/16:0/16:0/16:0) => 2-MLCL(16:0/16:0/16:0/0:0)
13. 2-MLCL(16:0/16:0/16:0/0:0) => 2-MLCL(16:0/16:0/16:0/0:0) (the change is not specified)
14. 2-MLCL(16:0/16:0/16:0/0:0) => CL(10:0/15:0/18:1(11Z)/25:1(11Z)); catalysed by transacylase Taz1p (CENPK1137D_1833)

References:
PMID 8196651, PMID 7961476, PMID 15210723, PMID 7476212, PMID 8789261, PMID 9169874, PMID 11544256, PMID 8196765, PMID 24374639, PMID 7608137, PMID 1332308, PMID 8972579, PMID 8203164